Path2Models BMID000000141762: Naphthalene degradation
Organism: Chlorobium phaeobacteroides (strain BS1)
2 reactions and 1 gene.
The model assigns no subsystems; reactions are grouped by the KEGG pathway of their KEGG reaction, so a group may be only a fragment of its pathway. Arrows are two-way because the pipeline did not curate directions.

reaction | equation | compartment | EC | gene rule | PMID
1-hydroxymethylnaphthalene:NAD+ oxidoreductase | H(+) + NADH(2-) + 1-naphthaldehyde ⇌ (1-naphthyl)methanol + NAD(+) | intracellular | 1.1.1.1 | Cphamn1_1084 | -
(2-naphthyl)methanol:NAD+ oxidoreductase | H(+) + NADH(2-) + 2-naphthaldehyde ⇌ (2-naphthyl)methanol + NAD(+) | intracellular | 1.1.1.1, 1.1.1.90 | Cphamn1_1084 | -